Extracellular exchange in Acinetobacter baumannii strain 470.2674
Subsystem of iCN718 strain model 470.2674, a genome-scale metabolic model of Acinetobacter baumannii strain 470.2674. It holds 119 reactions.

Boundary reactions, extracellular space, both ways: CO2; Sodium; Nitrite; O2; H+; Maltose C12H22O11; D-Fructose; D-Glucose; D Gluconate C6H11O7; D-Mannitol; N-Acetyl-D-glucosamine; Sucrose C12H22O11; Trehalose; D-Glycerate 2-phosphate; 3-Phospho-D-glycerate; Acetate; 2-Oxoglutarate; Citrate; Formate; Fumarate; Succinate; Isocitrate; L-Malate; Glycolate C2H3O3; Nitrate; Phosphate; Sulfate; L-Alanine; L-Arginine; L-Asparagine; L-Aspartate; L-Cysteine; D-Alanine; D-Glutamate; L-Glutamine; L-Glutamate; Glycine; L-Histidine; L-Isoleucine; L-Leucine; L-Lysine; L-Methionine; L-Phenylalanine; L-Proline; L-Serine; L-Threonine; L-Tryptophan; L-Tyrosine; L-Valine; D-Serine; Ornithine; Putrescine; Spermidine; Urea CH4N2O; Choline C5H14NO; Adenosine; Cytidine; Deoxyadenosine; Deoxycytidine; Deoxyguanosine; Thymidine C10H14N2O5; Deoxyuridine; Guanosine; Uridine; Cytosine; Xanthine; Uracil; Taurine C2H7NO3S; Ethanolamine; Glycine betaine; Benzoate; Ammonium; Chloride; Magnesium; H2O; L-Arabinose; D-Glucarate; D-Galactose; D-Mannose; Galactitol; D-Sorbitol; Glycerol; L-Fucose; D-Gluconate; Glycerol 3-phosphate; D-Xylose; L-Lactate; D-Glucose 6-phosphate; D-Ribose; L-Rhamnose; Melibiose C12H22O11; D-Aspartate; D-Glucosamine; 1,3-Propanediol; 2-Oxobutanoate; L-tartrate; D-Glucose 1-phosphate; D-Fructose 6-phosphate; Beta Methylglucoside C7H14O6; Ribitol; Maltotriose C18H32O16; Myo-Inositol; Propionate (n-C3:0); D-Galactarate; Glyoxylate; Inosine; Gly glu L C7H11N2O5; Acetoacetate; N-Acetyl-D-mannosamine; D-Malate; 4 Hydroxyphenylacetic acid C8H8O3; 3 Hydroxyphenylacetic acid C8H8O3; Tyramine; D-Allose; L-Lyxose; Pyruvate; D-Galacturonate; Phenethylamine; Lactose C12H22O11.